AGORA2 Cronobacter sakazakii 680: Ascorbate and aldarate metabolism
Organism: Cronobacter sakazakii 680
5 reactions and 5 genes.

1. 2-Dehydro-3-deoxy-L-arabinonate hydro-lyase (2DDPENTHL), EC 4.2.1.43
   2-Dehydro-3-deoxy-L-pentonate → 2,5-Dioxopentanoate + H2O  (cytosol)
   Genes: gmd [WP_004386768.1] or BN126_RS00140

2. galactarate dehydratase (GALCTD), EC 4.2.1.42
   D-Galactarate → 5-Dehydro-4-deoxy-D-glucarate + H2O  (cytosol)
   Genes: BN126_RS14020

3. glucarate dehydratase (GLCRD), EC 4.2.1.40
   D-glucarate(2-) → 5-Dehydro-4-deoxy-D-glucarate + H2O  (cytosol)
   Genes: iolE [WP_007887815.1]

4. D-glucarate hydro-lyase (GLCRHL), EC 4.2.1.40
   D-glucarate(2-) → 2-Dehydro-3-deoxy-D-glucarate + H2O  (cytosol)
   Genes: iolE [WP_007887815.1]

5. L-Gulono-1,4-lactone lactonohydrolase (LGCN14LACH)
   L-gulono-1,4-lactone + H2O ⇌ L-gulonate + H+  (cytosol)
   Genes: arfB [WP_004385443.1]